# Glycerolipid metabolism - Escherichia coli O9 HS (commensal)
KEGG pathway ecx00561
Organism: Escherichia coli O9 HS (commensal) (Prokaryotes > Bacteria > Enterobacteria > Escherichia)
Derived from the reference map by orthology, which does not show that the pathway is active here.
Class: Metabolism > Lipid metabolism

[Reactions]
sn-Glycerol 3-phosphate => 1-Acyl-sn-glycerol 3-phosphate. sn-Glycerol 3-phosphate + Acyl-CoA <=> 1-Acyl-sn-glycerol 3-phosphate + CoA (R00851, EC 2.3.1.15). Catalysed by glycerol-3-phosphate O-acyltransferase: plsB (EcHS_A4281).
1-Acyl-sn-glycerol 3-phosphate => Phosphatidate. Phosphatidate + CoA <=> 1-Acyl-sn-glycerol 3-phosphate + Acyl-CoA (R02241, EC 2.3.1.51). Catalysed by 1-acyl-sn-glycerol-3-phosphate acyltransferase: plsC (EcHS_A3196).
Glycerol => sn-Glycerol 3-phosphate. ATP + Glycerol <=> ADP + sn-Glycerol 3-phosphate (R00847, EC 2.7.1.30). Catalysed by glycerol kinase: glpK (EcHS_A4157).
Acyl phosphate + sn-Glycerol 3-phosphate => 1-Acyl-sn-glycerol 3-phosphate. Acyl phosphate + sn-Glycerol 3-phosphate <=> 1-Acyl-sn-glycerol 3-phosphate + Orthophosphate (R12241, EC 2.3.1.275). Catalysed by acyl phosphate:glycerol-3-phosphate acyltransferase: EcHS_A3237.
1,2-Diacyl-sn-glycerol => Phosphatidate. ATP + 1,2-Diacyl-sn-glycerol <=> ADP + Phosphatidate (R02240, EC 2.7.1.107). Catalysed by diacylglycerol kinase (ATP): dgkA (EcHS_A4282).
Digalactosyl-diacylglycerol => 1,2-Diacyl-3-beta-D-galactosyl-sn-glycerol. Digalactosyl-diacylglycerol + H2O <=> 1,2-Diacyl-3-beta-D-galactosyl-sn-glycerol + D-Galactose (R04470, EC 3.2.1.22). Catalysed by alpha-galactosidase: melA (EcHS_A4360).
Glycerol <=> Glycerone. Glycerol + NAD+ <=> Glycerone + NADH + H+ (R01034, EC 1.1.1.6). Catalysed by glycerol dehydrogenase: gldA (EcHS_A4180).
Glycerone => Glycerone phosphate. Phosphoenolpyruvate + Glycerone <=> Pyruvate + Glycerone phosphate (R01012, EC 2.7.1.121). Catalysed by phosphoenolpyruvate---glycerone phosphotransferase subunit DhaK: dhaK (EcHS_A1304); phosphoenolpyruvate---glycerone phosphotransferase subunit DhaL: EcHS_A1303; phosphoenolpyruvate---glycerone phosphotransferase subunit DhaM: dhaM (EcHS_A1302).
D-Glycerate => 2-Phospho-D-glycerate. D-Glycerate + ATP <=> 2-Phospho-D-glycerate + ADP (R08572, EC 2.7.1.165). Catalysed by glycerate 2-kinase: garK (EcHS_A3313), EcHS_A0587.
Glycerol <=> D-Glyceraldehyde. Glycerol + NADP+ <=> D-Glyceraldehyde + NADPH + H+ (R01041, EC 1.1.1.2). Catalysed by alcohol dehydrogenase (NADP+): EcHS_A0390.
Acyl-[acyl-carrier protein] => Acyl phosphate. Acyl-[acyl-carrier protein] + Orthophosphate <=> Acyl phosphate + Acyl-carrier protein (R12240, EC 2.3.1.274). Catalysed by phosphate acyltransferase: plsX (EcHS_A1212).
